AGORA2 Escherichia coli KTE88: Butanoate metabolism
Organism: Escherichia coli KTE88
11 reactions and 12 genes.

1. 2-hydroxyglutarate dehydrogenase, EC 1.1.99.2
   2-Oxoglutarate + H+ + NADH ⇌ 2-hydroxyglutarate + NAD+  (cytosol)
   Genes: WP_001350145.1

2. Acetyl-CoA:acetoacetyl-CoA transferase, reversible, EC 2.8.3.8
   Acetoacetyl-CoA + Acetate ⇌ Acetoacetate + Acetyl-CoA  (cytosol)
   Genes: (WGS_RS12985 or WGS_RS15795) and (WGS_RS15795 or WGS_RS12980)
   MetaNetX MNXR340

3. (R)-3-Hydroxybutanoate:NAD+ oxidoreductase, EC 1.1.1.30
   (R)-3-hydroxybutyrate + NAD+ ⇌ Acetoacetate + H+ + NADH  (cytosol)
   Genes: WGS_RS10620
   MetaNetX MNXR943

4. Acetyl-CoA:butyrate-CoA transferase, reversible, EC 2.8.3.8
   Acetate + Butanoyl-CoA ⇌ Acetyl-CoA + Butyrate  (cytosol)
   Genes: (WGS_RS15795 or WGS_RS12980) and (WGS_RS12985 or WGS_RS15795)
   MetaNetX MNXR980

5. glutaryl-CoA dehydrogenase, EC 1.3.8.6
   FAD + glutaryl-CoA(5-) + H+ → crotonoyl-CoA(4-) + CO2 + FADH2  (cytosol)
   MetaNetX MNXR83034

6. acyl-CoA dehydrogenase (butanoyl-CoA), EC 1.3.8.1
   crotonoyl-CoA(4-) + H+ + NADH ⇌ Butanoyl-CoA + NAD+  (cytosol)
   Genes: WGS_RS22835
   MetaNetX MNXR410

7. malate decarboxylating oxidoreductase (decarboxylating), EC 1.1.1.83
   D-Malate + NAD+ → CO2 + NADH + Pyruvate  (cytosol)
   Genes: WGS_RS0123800 and WGS_RS0123800
   MetaNetX MNXR3382

8. acetoacetyl-CoA reductase reversible
   Acetoacetyl-CoA + H+ + NADPH → (S)-3-hydroxybutanoyl-CoA(4-) + NADP+  (cytosol)
   Genes: WP_000982270.1 or WP_000982270.1

9. (S)-3-Hydroxybutanoyl-coa[c] 3-epimerase, EC 5.1.2.3
   (S)-3-hydroxybutanoyl-CoA(4-) ⇌ (R)-3-hydroxybutanoyl-CoA(4-)  (cytosol)
   Genes: (WGS_RS12410 or WGS_RS04700) or (WGS_RS12410 or WGS_RS04700)
   MetaNetX MNXR6494

10. succinate-semialdehyde dehydrogenase (NAD), reversible, EC 1.2.1.16, 1.2.1.24
   H2O + NAD+ + Succinic semialdehyde ⇌ 2 H+ + NADH + Succinate  (cytosol)
   Genes: WGS_RS16575
   MetaNetX MNXR4909

11. succinate-semialdehyde dehydrogenase (NADP), reversible, EC 1.2.1.16
   H2O + NADP+ + Succinic semialdehyde ⇌ 2 H+ + NADPH + Succinate  (cytosol)
   Genes: WGS_RS11010
   MetaNetX MNXR4910

Genes: WP_001350145.1, WGS_RS12410, WGS_RS04700, WGS_RS12985, WGS_RS15795, WGS_RS12980, WGS_RS22835, WGS_RS10620, WGS_RS0123800, WP_000982270.1, WGS_RS16575, WGS_RS11010